Sulfur metabolism in Bacteroides thetaiotaomicron
Subsystem of M_Bacteroides_thetaiotaomicron_VPI_5482 (IdunBurgos/SteadierCom-Case-Studies), a genome-scale metabolic model of Bacteroides thetaiotaomicron. It holds 3 reactions and 1 gene.
The model file names no subsystems; reactions are grouped by the subsystem or pathway that their identifiers have in BiGG, VMH, KEGG or MetaCyc, so a group may be only a fragment of its pathway.

reaction | equation | compartment | EC | gene rule | PMID
AMP,sulfite:(FAD) oxidoreductase, irreversible | AMP + FAD + 2 H+ + Sulfite → 5-adenylyl sulfate(2-) + FADH2 | cytoplasm | - | - | -
sulfite reductase (NADPH2) | 5 H+ + 3 NADPH + Sulfite → 3 H2O + Hydrogen sulfide + 3 NADP+ | cytoplasm | 1.8.1.2 | - | -
Thioredoxin reductase (EC 1.8.1.9) | H+ + NADPH + Oxidized thioredoxin ⇌ NADP+ + Reduced thioredoxin | cytoplasm | 1.8.1.9 | 6666666.58896.peg.4624 | -